Transport, Outer Membrane Porin in Bacillus pseudofirmus OF4
Subsystem of EMBL GEMs Bacillus pseudofirmus OF4, a genome-scale metabolic model of Bacillus pseudofirmus OF4. It holds 42 reactions.
The model file names no subsystems; reactions are grouped by the subsystem or pathway that their identifiers have in BiGG, VMH, KEGG or MetaCyc, so a group may be only a fragment of its pathway.

1. 23cAMP transport via diffusion (extracellular to periplasm)
   2',3'-Cyclic AMP [extracellular space] <-> 2',3'-Cyclic AMP [periplasm]

2. 23cCMP transport via diffusion (extracellular to periplasm)
   2',3'-Cyclic CMP [extracellular space] <-> 2',3'-Cyclic CMP [periplasm]

3. 23cGMP transport via diffusion (extracellular to periplasm)
   2',3'-Cyclic GMP [extracellular space] <-> 2',3'-Cyclic GMP [periplasm]

4. 23cUMP transport via diffusion (extracellular to periplasm)
   2',3'-Cyclic UMP [extracellular space] <-> 2',3'-Cyclic UMP [periplasm]

5. LalaDgluMdap (tripeptide) transport via diffusion (extracellular to periplasm)
   L-alanine-D-glutamate-meso-2,6-diaminoheptanedioate [extracellular space] <-> L-alanine-D-glutamate-meso-2,6-diaminoheptanedioate [periplasm]

6. Acetoacetate transport via diffusion (extracellular to periplasm)
   Acetoacetate [extracellular space] <-> Acetoacetate [periplasm]

7. D-alanyl-D-alanine (DalaDala) transport via diffusion (extracellular to periplasm)
   D-Alanyl-D-alanine [extracellular space] <-> D-Alanyl-D-alanine [periplasm]

8. GlcNAc-anhMurNAc transport via diffusion (extracellular to periplasm)
   N-Acetyl-D-glucosamine(anhydrous)N-Acetylmuramic acid [extracellular space] <-> N-Acetyl-D-glucosamine(anhydrous)N-Acetylmuramic acid [periplasm]

9. L-arabinose transport via diffusion (extracellular to periplasm)
   L-Arabinose [extracellular space] <-> L-Arabinose [periplasm]

10. L-aspartate transport via diffusion (extracellular to periplasm)
   L-Aspartate [extracellular space] <-> L-Aspartate [periplasm]

11. Butanesulfonate transport via diffusion (extracellular to periplasm)
   Butanesulfonate [extracellular space] <-> Butanesulfonate [periplasm]

12. Cadmium (Cd+2) transport via diffusion (extracellular to periplasm)
   Cadmium [extracellular space] <-> Cadmium [periplasm]

13. L-carnitine transport via diffusion (extracellular to periplasm)
   L-Carnitine [extracellular space] <-> L-Carnitine [periplasm]

14. Copper (Cu+1) transport via diffusion (extracellular to periplasm)
   Cu+ [extracellular space] <-> Cu+ [periplasm]

15. L-cysteine transport via diffusion (extracellular to periplasm)
   L-Cysteine [extracellular space] <-> L-Cysteine [periplasm]

16. Cytidine transport via diffusion (extracellular to periplasm)
   Cytidine [extracellular space] <-> Cytidine [periplasm]

17. Decanoate transport via diffusion (extracellular to periplasm)
   Decanoate (n-C10:0) [extracellular space] <-> Decanoate (n-C10:0) [periplasm]

18. Iron (II) transport via diffusion (extracellular to periplasm)
   Fe2+ [extracellular space] <-> Fe2+ [periplasm]

19. Fumarate transport via diffusion (extracellular to periplasm)
   Fumarate [extracellular space] <-> Fumarate [periplasm]

20. Glycero-3-phosphoethanolamine transport via diffusion (extracellular to periplasm)
   Sn-Glycero-3-phosphoethanolamine [extracellular space] <-> Sn-Glycero-3-phosphoethanolamine [periplasm]

21. Glucose transport via diffusion (extracellular to periplasm)
   D-Glucose [extracellular space] <-> D-Glucose [periplasm]

22. Glycerol-3-phosphate transport via diffusion (extracellular to periplasm)
   Glycerol 3-phosphate [extracellular space] <-> Glycerol 3-phosphate [periplasm]

23. Glycolate transport via diffusion (extracellular to periplasm)
   Glycolate [extracellular space] <-> Glycolate [periplasm]

24. Glutathione transport via diffusion (extracellular to periplasm)
   Reduced glutathione [extracellular space] <-> Reduced glutathione [periplasm]

25. H2O transport via diffusion (extracellular to periplasm)
   H2O [extracellular space] <-> H2O [periplasm]
   Genes: none (spontaneous)

26. H2s transport via diffusion (extracellular to periplasm)
   Hydrogen sulfide [extracellular space] <-> Hydrogen sulfide [periplasm]

27. 3-hydroxycinnamic acid transport via diffusion (extracellular to periplasm)
   3-hydroxycinnamic acid [extracellular space] <-> 3-hydroxycinnamic acid [periplasm]

28. Mercury (Hg+2) transport via diffusion (extracellular to periplasm)
   Hg2+ [extracellular space] <-> Hg2+ [periplasm]

29. Hypoxanthine transport via diffusion (extracellular to periplasm)
   Hypoxanthine [extracellular space] <-> Hypoxanthine [periplasm]

30. D-Malate transport via diffusion (extracellular to periplasm)
   D-Malate [extracellular space] <-> D-Malate [periplasm]

31. Melibiose transport via diffusion (extracellular to periplasm)
   Melibiose [extracellular space] <-> Melibiose [periplasm]

32. Magnesium (Mg+2) transport via diffusion (extracellular to periplasm)
   Magnesium [extracellular space] <-> Magnesium [periplasm]

33. Manganese (Mn+2) transport via diffusion (extracellular to periplasm)
   Mn2+ [extracellular space] <-> Mn2+ [periplasm]

34. Ammonia transport via diffusion (extracellular to periplasm)
   Ammonium [extracellular space] <-> Ammonium [periplasm]
   Genes: none (spontaneous)

35. Octanoate transport via diffusion (extracellular to periplasm)
   Octanoate (n-C8:0) [extracellular space] <-> Octanoate (n-C8:0) [periplasm]

36. Pantothenate transport via diffusion (extracellular to periplasm)
   (R)-Pantothenate [extracellular space] <-> (R)-Pantothenate [periplasm]

37. Propionate transport via diffusion
   Propionate (n-C3:0) [extracellular space] <-> Propionate (n-C3:0) [periplasm]

38. 3-phenylpropionate transport via diffusion (extracellular to periplasm)
   Phenylpropanoate [extracellular space] <-> Phenylpropanoate [periplasm]

39. Putrescine transport via diffusion (extracellular to periplasm)
   Putrescine [extracellular space] <-> Putrescine [periplasm]

40. Succinate transport via diffusion (extracellular to periplasm)
   Succinate [extracellular space] <-> Succinate [periplasm]

41. Taurine transport via diffusion (extracellular to periplasm)
   Taurine [extracellular space] <-> Taurine [periplasm]

42. L-threonine transport via diffusion (extracellular to periplasm)
   L-Threonine [extracellular space] <-> L-Threonine [periplasm]